AGORA 1.03 Yersinia kristensenii ATCC 33638: Peptide metabolism
Organism: Yersinia kristensenii ATCC 33638
18 reactions and 6 genes.

- L-alanyl-L-aspartate + H2O ⇌ L-alanine + L-aspartate(1-) in the cytosol. Hydrolysis of L-alanyl-L-aspartate, encoded by ((g.2094.peg.2955 or g.2094.peg.2155)) or ((g.2094.peg.4101)) or ((g.2094.peg.1056)) or ((g.2094.peg.2790)) or ((g.2094.peg.4088)).
- L-alanyl-L-glutamine + H2O ⇌ L-alanine + L-glutamine in the cytosol. Hydrolysis of L-alanyl-L-glutamine, encoded by ((g.2094.peg.2155 or g.2094.peg.2955)) or ((g.2094.peg.4101)) or ((g.2094.peg.1056)) or ((g.2094.peg.2790)) or ((g.2094.peg.4088)).
- L-alanyl-L-glutamate + H2O ⇌ L-alanine + L-glutamate(1-) in the cytosol. Hydrolysis of L-alanyl-L-glutamate, encoded by ((g.2094.peg.2955 or g.2094.peg.2155)) or ((g.2094.peg.4101)) or ((g.2094.peg.1056)) or ((g.2094.peg.2790)) or ((g.2094.peg.4088)).
- L-alanylglycine + H2O ⇌ L-alanine + Glycine in the cytosol. Hydrolysis of L-alanylglycine, encoded by ((g.2094.peg.2955 or g.2094.peg.2155)) or ((g.2094.peg.4101)) or ((g.2094.peg.1056)) or ((g.2094.peg.2790)) or ((g.2094.peg.4088)).
- L-alanyl-L-histidine + H2O ⇌ L-alanine + L-histidine in the cytosol. Hydrolysis of L-alanyl-L-histidine, encoded by ((g.2094.peg.2155 or g.2094.peg.2955)) or ((g.2094.peg.4101)) or ((g.2094.peg.1056)) or ((g.2094.peg.2790)) or ((g.2094.peg.4088)).
- L-alanyl-L-leucine + H2O ⇌ L-alanine + L-leucine in the cytosol. Hydrolysis of L-alanyl-L-leucine, encoded by ((g.2094.peg.2955 or g.2094.peg.2155)) or ((g.2094.peg.4101)) or ((g.2094.peg.1056)) or ((g.2094.peg.2790)) or ((g.2094.peg.4088)).
- L-alanyl-L-threonine + H2O ⇌ L-alanine + L-threonine in the cytosol. Hydrolysis of L-alanyl-L-threonine, encoded by ((g.2094.peg.2955 or g.2094.peg.2155)) or ((g.2094.peg.4101)) or ((g.2094.peg.1056)) or ((g.2094.peg.2790)) or ((g.2094.peg.4088)).
- H2O + L-methionyl-L-alanine ⇌ L-alanine + L-methionine in the cytosol. Hydrolysis of L-methionyl-L-alanine, encoded by ((g.2094.peg.2955 or g.2094.peg.2155)) or ((g.2094.peg.4101)) or ((g.2094.peg.1056)) or ((g.2094.peg.2790)) or ((g.2094.peg.4088)).
- Glycyl-L-methionine + H2O ⇌ Glycine + L-methionine in the cytosol. Hydrolysis of Glycyl-L-methionine, encoded by ((g.2094.peg.2155 or g.2094.peg.2955)) or ((g.2094.peg.4101)) or ((g.2094.peg.1056)) or ((g.2094.peg.2790)) or ((g.2094.peg.4088)).
- Glycyl-L-asparagine + H2O ⇌ L-asparagine + Glycine in the cytosol. Hydrolysis of Glycyl-L-asparagine, encoded by ((g.2094.peg.2155 or g.2094.peg.2955)) or ((g.2094.peg.4101)) or ((g.2094.peg.1056)) or ((g.2094.peg.2790)) or ((g.2094.peg.4088)).
- Glycyl-L-aspartate + H2O ⇌ L-aspartate(1-) + Glycine in the cytosol. Hydrolysis of Glycyl-L-aspartate, encoded by ((g.2094.peg.2155 or g.2094.peg.2955)) or ((g.2094.peg.4101)) or ((g.2094.peg.1056)) or ((g.2094.peg.2790)) or ((g.2094.peg.4088)).
- Glycyl-L-glutamine + H2O ⇌ L-glutamine + Glycine in the cytosol. Hydrolysis of Glycyl-L-glutamine, encoded by ((g.2094.peg.2155 or g.2094.peg.2955)) or ((g.2094.peg.4101)) or ((g.2094.peg.1056)) or ((g.2094.peg.2790)) or ((g.2094.peg.4088)).
- Glycyl-L-glutamate + H2O ⇌ L-glutamate(1-) + Glycine in the cytosol. Hydrolysis of Glycyl-L-glutamate, encoded by ((g.2094.peg.2155 or g.2094.peg.2955)) or ((g.2094.peg.4101)) or ((g.2094.peg.1056)) or ((g.2094.peg.2790)) or ((g.2094.peg.4088)).
- Glycylleucine + H2O ⇌ Glycine + L-leucine in the cytosol. Hydrolysis of Glycylleucine (EC 3.4.11.2), encoded by ((g.2094.peg.2155 or g.2094.peg.2955)) or ((g.2094.peg.4101)) or ((g.2094.peg.1056)) or ((g.2094.peg.2790)) or ((g.2094.peg.4088)).
- Glycylphenylalanine + H2O ⇌ Glycine + L-phenylalanine in the cytosol. Hydrolysis of Glycylphenylalanine (EC 3.4.11.2, 3.4.13), encoded by ((g.2094.peg.2155 or g.2094.peg.2955)) or ((g.2094.peg.4101)) or ((g.2094.peg.1056)) or ((g.2094.peg.2790)) or ((g.2094.peg.4088)).
- Glycylproline + H2O ⇌ Glycine + L-proline in the cytosol. Hydrolysis of Prolylglycine (EC 3.4.13.18), encoded by ((g.2094.peg.2955 or g.2094.peg.2155)) or ((g.2094.peg.4101)) or ((g.2094.peg.1056)) or ((g.2094.peg.2790)) or ((g.2094.peg.4088)).
- Glycyl-L-tyrosine + H2O ⇌ Glycine + L-tyrosine in the cytosol. Hydrolysis of Glycyl-L-tyrosine, encoded by ((g.2094.peg.2955 or g.2094.peg.2155)) or ((g.2094.peg.4101)) or ((g.2094.peg.1056)) or ((g.2094.peg.2790)) or ((g.2094.peg.4088)).
- Gly-Cys + H2O → L-cysteine + Glycine in the cytosol. Gly-Cys aminopeptidase, encoded by ((g.2094.peg.2955 or g.2094.peg.2155)) or ((g.2094.peg.4101)) or ((g.2094.peg.1056)) or ((g.2094.peg.2790)) or ((g.2094.peg.4088)).